One subsystem of AGORA2 Helicobacter pylori XZ274, a genome-scale metabolic model of Helicobacter pylori XZ274, version 2.01: 10 reactions and 1 gene.
Reactions are grouped by the subsystem they have in other AGORA2 strains.

- ATP + Cobinamide + H+ <-> Adenosyl cobinamide + triphosphate(5-) in the cytoplasm. Cobinamide adenyltransferase (EC 2.5.1.17), no gene assigned. MetaNetX MNXR81868.
- Adenosyl cobinamide + ATP -> Adenosyl cobinamide phosphate + ADP + H+ in the cytoplasm. Adenosyl cobinamide kinase (EC 2.7.1.156), no gene assigned. MetaNetX MNXR81559.
- Adenosyl cobinamide phosphate + GTP + H+ -> Adenosine-GDP-cobinamide + Diphosphate in the cytoplasm. Adenosyl cobinamide phosphate guanyltransferase (EC 2.7.1.156), no gene assigned. MetaNetX MNXR356.
- Adenosine-GDP-cobinamide + N1-(alpha-D-ribosyl)-5,6-dimethylbenzimidazole -> Adenosylcobalamin + GMP + H+ in the cytoplasm. Adenosylcobalamin 5-phosphate synthase (EC 3.1.3.73), no gene assigned. MetaNetX MNXR81563.
- 2 S-Adenosyl-L-methionine + Coproporphyrinogen III -> 2 CO2 + 2 5-Deoxyadenosine + 2 L-methionine + Protoporphyrinogen IX in the cytoplasm. Oxygen Independent coproporphyrinogen-III oxidase (EC 1.3.99.22), encoded by MWE_RS03655. MetaNetX MNXR1273.
- 3 Fumarate + Protoporphyrinogen IX -> Protoporphyrin + 3 Succinate in the cytoplasm. protoporphyrinogen oxidase (anaerobic) (EC 1.3.3.4), no gene assigned. MetaNetX MNXR69778.
- N1-(5-Phospho-alpha-D-ribosyl)-5,6-dimethylbenzimidazole + H2O -> phosphate + N1-(alpha-D-ribosyl)-5,6-dimethylbenzimidazole in the cytoplasm. alpha-ribazole 5-phosphate phosphatase (EC 3.1.3.-), no gene assigned. MetaNetX MNXR4671.
- 2 S-Adenosyl-L-methionine + Uroporphyrinogen III -> 2 S-Adenosyl-L-homocysteine + dihydrosirohydrochlorin + H+ in the cytoplasm. uroporphyrinogen methyltransferase (EC 2.1.1.107), no gene assigned. MetaNetX MNXR5286.
- dihydrosirohydrochlorin + NAD+ -> H+ + NADH + sirohydrochlorin in the cytoplasm. sirohydrochlorin dehydrogenase (NAD) (EC 1.3.1.76, 2.1.1.107), no gene assigned. MetaNetX MNXR69898.
- Fe2+ + sirohydrochlorin -> 3 H+ + Siroheme in the cytoplasm. sirohydrochlorin ferrochelatase (EC 2.1.1.107, 1.3.1.76, 4.99.1.4), no gene assigned. MetaNetX MNXR69900.

Subsystem: Vitamin B12 metabolism